One subsystem of AGORA2 Escherichia coli KTE63, a genome-scale metabolic model of Escherichia coli KTE63, version 2.01: 22 reactions and 24 genes.

1. acetyl-CoA C-acyltransferase (butanoyl-CoA) (r), EC 2.3.1.16
   Acetyl-CoA + Butanoyl-CoA ⇌ 3-Oxohexanoyl-CoA + CoA  (cytosol)
   Genes: (WP_000531944.1 or A1SY_RS07855 or WP_000438745.1 or A1SY_RS00085) or (A1SY_RS00085 or A1SY_RS08405 or A1SY_RS05630 or A1SY_RS07855 or WP_000656011.1 or WP_000786563.1)

2. acetyl-CoA C-acyltransferase (hexanoyl-CoA) (r), EC 2.3.1.16
   Acetyl-CoA + Hexanoyl-CoA (n-C6:0CoA) ⇌ 3-Oxooctanoyl-CoA + CoA  (cytosol)
   Genes: A1SY_RS07855 or WP_000531944.1 or A1SY_RS00085 or WP_000438745.1

3. acetyl-CoA C-acyltransferase (octanoyl-CoA) (r), EC 2.3.1.16
   Acetyl-CoA + Octanoyl-CoA (n-C8:0CoA) ⇌ 3-Oxodecanoyl-CoA + CoA  (cytosol)
   Genes: WP_000438745.1 or A1SY_RS00085 or WP_000531944.1 or A1SY_RS07855

4. acetyl-CoA C-acyltransferase (decanoyl-CoA) (r), EC 2.3.1.16
   Acetyl-CoA + Decanoyl-CoA (n-C10:0CoA) ⇌ 3-Oxododecanoyl-CoA + CoA  (cytosol)
   Genes: A1SY_RS07855 or WP_000531944.1 or A1SY_RS00085 or WP_000438745.1

5. acetyl-CoA C-acyltransferase (dodecanoyl-CoA) (r), EC 2.3.1.16
   Acetyl-CoA + Dodecanoyl-CoA (n-C12:0CoA) ⇌ 3-Oxotetradecanoyl-CoA + CoA  (cytosol)
   Genes: WP_000531944.1 or A1SY_RS07855 or WP_000438745.1 or A1SY_RS00085

6. acetyl-CoA C-acyltransferase (tetradecanoyl-CoA) (r), EC 2.3.1.16
   Acetyl-CoA + Tetradecanoyl-CoA (n-C14:0CoA) ⇌ 3-oxopalmitoyl-CoA(4-) + CoA  (cytosol)
   Genes: A1SY_RS07855 or WP_000531944.1 or A1SY_RS00085 or WP_000438745.1

7. O-Acylcarnitine acylhydrolase
   H2O + O-Acylcarnitine ⇌ R total + L-Carnitine + H+  (cytosol)
   Genes: A1SY_RS16175 or WP_001589043.1

8. crotonobetainyl-CoA: carnitine CoA transferase, EC 2.8.3.21
   L-Carnitine + crotonobetainyl-CoA ⇌ L-Carnitinyl-CoA + crotonobetaine  (cytosol)
   Genes: A1SY_RS19585

9. Butyrobetainyl-CoA conversion to crotonobetainyl-CoA
   gamma-butyrobetainyl-CoA + NAD+ ⇌ crotonobetainyl-CoA + H+ + NADH  (cytosol)

10. Acylcoa Hydrolase, Cis, Cis-11, 14-Eicosadienoyl Coenzyme A
   cis,cis-11,14-eicosadienoyl-CoA + H2O → CoA + Cis,Cis-11,14-Eicosadienoic Acid + H+  (cytosol)
   Genes: A1SY_RS08840 or A1SY_RS17880

11. (13Z,16Z)-Docosadi-13,16-enoyl-CoA hydrolase
   (13Z,16Z)-Docosadi-13,16-enoyl-CoA + H2O ⇌ CoA + 13,16-Docosadienoic acid + 2 H+  (cytosol)
   Genes: A1SY_RS08840 or A1SY_RS17880

12. fatty-acyl-ACP hydrolase, EC 3.1.2.21
   H2O + Octanoyl-ACP (n-C8:0ACP) → acyl carrier protein + H+ + octanoate (n-C8:0)  (cytosol)
   Genes: A1SY_RS17880 or A1SY_RS08840

13. Acetyl Coenzyme A Acp Transacylase, EC 2.3.1.38
   acyl carrier protein + Acetyl-CoA ⇌ Acetyl-ACP + CoA  (cytosol)
   Genes: A1SY_RS14480 and A1SY_RS14460

14. fatty-acyl-ACP hydrolase
   Decanoyl-ACP (n-C10:0ACP) + H2O ⇌ acyl carrier protein + caprate + H+  (cytosol)
   Genes: A1SY_RS08840 or A1SY_RS17880

15. Malonyl Coenzyme A-Acp Transacylase, EC 2.3.1.85
   acyl carrier protein + Malonyl-CoA ⇌ CoA + Malonyl-[acyl-carrier protein]  (cytosol)
   Genes: A1SY_RS09785 or A1SY_RS14475

16. (3S)-3-Hydroxyacyl-CoA:NAD+ oxidoreductase
   (S)-3-Hydroxyacyl-CoA + NAD+ ⇌ 3-Oxoacyl-CoA + H+ + NADH  (cytosol)
   Genes: A1SY_RS07860 or A1SY_RS00080

17. (S)-3-Hydroxybutanoyl-CoA:NADP+ oxidoreductase
   3-Hydroxybutanoyl-CoA + NADP+ ⇌ Acetoacetyl-CoA + 2 H+ + NADPH  (cytosol)
   Genes: WP_000982270.1

18. Palmitoyl Coenzyme A Hydrolase, EC 3.1.2.2
   clupanodonyl CoA + H2O → clupanodonic acid + CoA + H+  (cytosol)
   Genes: A1SY_RS17880 or A1SY_RS08840

19. Palmitoyl Coenzyme A Hydrolase, EC 3.1.2.2
   11Z,14Z,17Z-Eicosatrienoyl Coenzyme A + H2O → 11,14,17-Eicosatrienoic acid + CoA + H+  (cytosol)
   Genes: A1SY_RS08840 or A1SY_RS17880

20. Palmitoyl Coenzyme A Hydrolase, EC 3.1.2.2
   adrenyl coenzyme A + H2O → adrenic acid + CoA + H+  (cytosol)
   Genes: A1SY_RS17880 or A1SY_RS08840

21. Palmitoyl-CoA:retinol O-acyltransferase
   O2 + Palmitoyl-CoA (n-C16:0CoA) + All-trans-Retinol → Retinyl Palmitate + CoA + H2O  (cytosol)
   Genes: WP_000584522.1 or WP_000086709.1 or A1SY_RS08065

22. (5-Glutamyl)-Peptide:Amino-Acid 5-Glutamyltransferase Arachidonic Acid Metabolism, EC 3.4.19.14
   H2O + leukotriene C4(2-) ⇌ L-glutamate + Leukotriene D4  (cytosol)
   Genes: WP_001589051.1

Subsystem: Fatty acid oxidation